model_ppu5 (SystemsBioinformatics/pub-data): Metabolic pathways (part 3 of 3)
Organism: Pseudomonas putida KT2440
547 reactions and 430 genes.

361. R11570 ((1R,6R)-1,4,5,5a,6,9-Hexahydrophenazine-1,6-dicarboxylate+Oxygen<=>(1R,10aS)-1,4,10,10a-Tetrahydrophenazine-1-carboxylate+Hydrogenperoxide+CO2)
   Oxygen + (1R,6R)-1,4,5,5a,6,9-Hexahydrophenazine-1,6-dicarboxylate <=> Hydrogen peroxide + CO2 + (1R,10aS)-1,4,10,10a-Tetrahydrophenazine-1-carboxylate  (C 00001)

362. R07893 (3-Hydroxy-OPC6-CoA<=>trans-2-Enoyl-OPC6-CoA+H2O)
   3-Hydroxy-OPC6-CoA <=> trans-2-Enoyl-OPC6-CoA + H2O  (C 00001)
   Genes: PP_3284 or PP_1412 or PP_3732 or PP_2217 or PP_4817 or PP_1845 or PP_3283 or PP_3726 or PP_4066

363. R00615 (Thiamindiphosphate+H2O<=>Thiaminmonophosphate+Orthophosphate)
   Thiamin diphosphate + H2O <=> Thiamin monophosphate + Orthophosphate  (C 00001)
   Genes: PP_5191

364. R04568 ((3R)-3-Hydroxytetradecanoyl-[acyl-carrierprotein]<=>trans-Tetradec-2-enoyl-[acp]+H2O)
   (3R)-3-Hydroxytetradecanoyl-[acyl-carrier protein] <=> trans-Tetradec-2-enoyl-[acp] + H2O  (C 00001)
   Genes: PP_0763 or PP_4671

365. R04967 (Tetradecanoyl-[acp]+NADP+<=>trans-Tetradec-2-enoyl-[acp]+NADPH+H+)
   Tetradecanoyl-[acp] + NADP+ <=> H+ + trans-Tetradec-2-enoyl-[acp] + NADPH  (C 00001)
   Genes: PP_4671 or PP_0763

366. R00287 (UDP-glucose+H2O<=>UMP+D-Glucose1-phosphate)
   UDP-glucose + H2O <=> D-Glucose 1-phosphate + UMP  (C 00001)
   Genes: PP_1657

367. R00662 (UTP+H2O<=>UMP+Diphosphate)
   UTP + H2O <=> Diphosphate + UMP  (C 00001)
   Genes: PP_1657

368. R00963 (UMP+H2O<=>Uridine+Orthophosphate)
   UMP + H2O <=> Uridine + Orthophosphate  (C 00001)
   Genes: PP_2531 or PP_0259 or PP_0094

369. R00969 (P1,P4-Bis(5'-uridyl)tetraphosphate+H2O<=>UTP+UMP)
   P1,P4-Bis(5''-uridyl) tetraphosphate + H2O <=> UMP + UTP  (C 00001)
   Genes: PP_2013

370. R04549 (UDP-2,3-bis(3-hydroxytetradecanoyl)glucosamine+H2O<=>UMP+LipidX)
   UDP-2,3-bis(3-hydroxytetradecanoyl)glucosamine + H2O <=> Lipid X + UMP  (C 00001)
   Genes: PP_4510

371. R00959 (D-Glucose1-phosphate<=>alpha-D-Glucose6-phosphate)
   D-Glucose 1-phosphate <=> alpha-D-Glucose 6-phosphate  (C 00001)
   Genes: PP_5295 or PP_3578 or PP_1777

372. R02328 (dTTP+D-Glucose1-phosphate<=>Diphosphate+dTDP-glucose)
   dTTP + D-Glucose 1-phosphate <=> dTDP-glucose + Diphosphate  (C 00001)
   Genes: PP_0726

373. R08639 (D-Glucose1-phosphate<=>D-Glucose6-phosphate)
   D-Glucose 1-phosphate <=> D-Glucose 6-phosphate  (C 00001)
   Genes: PP_3578 or PP_5295 or PP_1777

374. R03236 (D-Tagatose6-phosphate+ATP<=>D-Tagatose1,6-bisphosphate+ADP)
   D-Tagatose 6-phosphate + ATP <=> D-Tagatose 1,6-bisphosphate + ADP  (C 00001)
   Genes: PP_0794

375. R03816 (Phylloquinone+NADH+H+<=>Phylloquinol+NAD+)
   Phylloquinone + NADH + H+ <=> Phylloquinol + NAD+  (C 00001)
   Genes: PP_1644

376. R05234 (cis-3-Chloro-2-propene-1-ol+NAD+<=>cis-3-Chloroallylaldehyde+NADH+H+)
   cis-3-Chloro-2-propene-1-ol + NAD+ <=> cis-3-Chloroallyl aldehyde + NADH + H+  (C 00001)
   Genes: PP_2682 or PP_4760 or PP_3839

377. R05238 (cis-3-Chloroallylaldehyde+H2O<=>cis-3-Chloroacrylicacid+2H+)
   cis-3-Chloroallyl aldehyde + H2O <=> cis-3-Chloroacrylic acid + 2 H+  (C 00001)
   Genes: PP_3443 or PP_0708 or PP_2487 or PP_2680

378. R07897 (3-Hydroxy-OPC4-CoA<=>trans-2-Enoyl-OPC4-CoA+H2O)
   3-Hydroxy-OPC4-CoA <=> trans-2-Enoyl-OPC4-CoA + H2O  (C 00001)
   Genes: PP_1412 or PP_3726 or PP_3284 or PP_3283 or PP_2217 or PP_4066 or PP_1845 or PP_4817 or PP_3732

379. R07839 ((1E)-4-Oxobut-1-ene-1,2,4-tricarboxylate<=>(1E,3E)-4-Hydroxybuta-1,3-diene-1,2,4-tricarboxylate)
   (1E)-4-Oxobut-1-ene-1,2,4-tricarboxylate <=> (1E,3E)-4-Hydroxybuta-1,3-diene-1,2,4-tricarboxylate  (C 00001)
   Genes: PP_2055

380. R04170 ((S)-3-Hydroxydodecanoyl-CoA<=>2-trans-Dodecenoyl-CoA+H2O)
   (S)-3-Hydroxydodecanoyl-CoA <=> 2-trans-Dodecenoyl-CoA + H2O  (C 00001)
   Genes: PP_4066 or PP_3732 or PP_4817 or PP_1845 or PP_3283 or PP_1412 or PP_3284 or PP_3726 or PP_2217

381. R10266 (UDP-N-acetyl-alpha-D-glucosamine<=>UDP-2-acetamido-4-dehydro-2,6-dideoxyglucose+H2O)
   UDP-N-acetyl-alpha-D-glucosamine <=> UDP-2-acetamido-4-dehydro-2,6-dideoxyglucose + H2O  (C 00001)
   Genes: PP_1805

382. R07935 ((3R,6Z,9Z,12Z,15Z,18Z,21Z)-3-Hydroxytetracosahexaenoyl-CoA<=>(2E,6Z,9Z,12Z,15Z,18Z,21Z)-Tetracosaheptaenoyl-CoA+H2O)
   (3R,6Z,9Z,12Z,15Z,18Z,21Z)-3-Hydroxytetracosahexaenoyl-CoA <=> (2E,6Z,9Z,12Z,15Z,18Z,21Z)-Tetracosaheptaenoyl-CoA + H2O  (C 00001)
   Genes: PP_4552 or PP_3000

383. R03232 (ProteinN(pi)-phospho-L-histidine+D-Fructose<=>Proteinhistidine+D-Fructose1-phosphate)
   D-Fructose + Protein N(pi)-phospho-L-histidine <=> D-Fructose 1-phosphate + Protein histidine  (C 00001)
   Genes: PP_0795

384. R02071 (ATP+D-Fructose1-phosphate<=>ADP+beta-D-Fructose1,6-bisphosphate)
   D-Fructose 1-phosphate + ATP <=> beta-D-Fructose 1,6-bisphosphate + ADP  (C 00001)
   Genes: PP_0794

385. R06604 (5-Hydroxy-2-oxo-4-ureido-2,5-dihydro-1H-imidazole-5-carboxylate<=>(S)-Allantoin+CO2)
   5-Hydroxy-2-oxo-4-ureido-2,5-dihydro-1H-imidazole-5-carboxylate <=> CO2 + (S)-Allantoin  (C 00001)
   Genes: PP_4287

386. R07263 (2-Succinylbenzoyl-CoA<=>1,4-Dihydroxy-2-naphthoyl-CoA+H2O)
   2-Succinylbenzoyl-CoA <=> 1,4-Dihydroxy-2-naphthoyl-CoA + H2O  (C 00001)
   Genes: PP_4066

387. R07262 (1,4-Dihydroxy-2-naphthoyl-CoA+H2O<=>1,4-Dihydroxy-2-naphthoate+CoA)
   1,4-Dihydroxy-2-naphthoyl-CoA + H2O <=> 1,4-Dihydroxy-2-naphthoate + CoA  (C 00001)
   Genes: PP_2050

388. R06871 (Cholinephosphate+H2O<=>Choline+Orthophosphate)
   Choline phosphate + H2O <=> Choline + Orthophosphate  (C 00001)
   Genes: PP_5130

389. R08557 (Choline+NAD+<=>Betainealdehyde+NADH+H+)
   Choline + NAD+ <=> Betaine aldehyde + NADH + H+  (C 00001)
   Genes: PP_3839 or PP_2682 or PP_4760

390. R08558 (Choline+NADP+<=>Betainealdehyde+NADPH+H+)
   Choline + NADP+ <=> Betaine aldehyde + H+ + NADPH  (C 00001)
   Genes: PP_2682 or PP_3839 or PP_4760

391. R02566 (Betainealdehyde+NADP++H2O<=>Betaine+NADPH+2H+)
   Betaine aldehyde + H2O + NADP+ <=> Betaine + 2 H+ + NADPH  (C 00001)
   Genes: PP_1948 or PP_3133 or PP_5372

392. R02565 (Betainealdehyde+NAD++H2O<=>Betaine+NADH+2H+)
   Betaine aldehyde + NAD+ + H2O <=> Betaine + NADH + 2 H+  (C 00001)
   Genes: PP_1948 or PP_3133 or PP_5372

393. R04065 (Imidazole-4-acetaldehyde+NAD++H2O<=>Imidazole-4-acetate+NADH+H+)
   Imidazole-4-acetaldehyde + NAD+ + H2O <=> Imidazole-4-acetate + NADH + H+  (C 00001)
   Genes: PP_2487 or PP_0708 or PP_2680 or PP_3443

394. R03045 (3-Hydroxypropionyl-CoA<=>Propenoyl-CoA+H2O)
   3-Hydroxypropionyl-CoA <=> Propenoyl-CoA + H2O  (C 00001)
   Genes: PP_2217 or PP_3732 or PP_3284 or PP_1845 or PP_4817 or PP_3726 or PP_4066 or PP_1412 or PP_3283

395. R03307 (2-Carboxy-2,5-dihydro-5-oxofuran-2-acetate<=>3-Carboxy-cis,cis-muconate)
   2-Carboxy-2,5-dihydro-5-oxofuran-2-acetate <=> 3-Carboxy-cis,cis-muconate  (C 00001)
   Genes: PP_1379

396. R05483 (1,2,4-Trichlorobenzene+Hydrochloricacid<=>1,3,4,6-Tetrachloro-1,4-cyclohexadiene)
   1,2,4-Trichlorobenzene + Hydrochloric acid <=> 1,3,4,6-Tetrachloro-1,4-cyclohexadiene  (C 00001)

397. R09836 (2-Oxepin-2(3H)-ylideneacetyl-CoA+H2O<=>3-Oxo-5,6-dehydrosuberyl-CoAsemialdehyde)
   2-Oxepin-2(3H)-ylideneacetyl-CoA + H2O <=> 3-Oxo-5,6-dehydrosuberyl-CoA semialdehyde  (C 00001)
   Genes: PP_3270

398. R09820 (3-Oxo-5,6-dehydrosuberyl-CoAsemialdehyde+NADP++H2O<=>3-Oxo-5,6-dehydrosuberyl-CoA+NADPH+H+)
   3-Oxo-5,6-dehydrosuberyl-CoA semialdehyde + H2O + NADP+ <=> 3-Oxo-5,6-dehydrosuberyl-CoA + H+ + NADPH  (C 00001)
   Genes: PP_3270

399. R05575 ((Hydroxymethylphenyl)succinyl-CoA+NAD+<=>Benzoylsuccinyl-CoA+NADH+H+)
   (Hydroxymethylphenyl)succinyl-CoA + NAD+ <=> Benzoylsuccinyl-CoA + NADH + H+  (C 00001)
   Genes: PP_2214 or PP_3282

400. R05842 (Ethyleneoxide+H2O<=>Ethyleneglycol)
   Ethylene oxide + H2O <=> Ethylene glycol  (C 00001)
   Genes: PP_4624

401. R04147 (IsopenicillinN<=>PenicillinN)
   Isopenicillin N <=> Penicillin N  (C 00001)
   Genes: PP_4214

402. R03166 (Hydroxymethylbilane<=>UroporphyrinogenI+H2O)
   Hydroxymethylbilane <=> Uroporphyrinogen I + H2O  (C 00001)

403. R00434 (GTP<=>3',5'-CyclicGMP+Diphosphate)
   GTP <=> Diphosphate + 3'',5''-Cyclic GMP  (C 00001)
   Genes: PP_5222

404. R03165 (Hydroxymethylbilane<=>UroporphyrinogenIII+H2O)
   Hydroxymethylbilane <=> Uroporphyrinogen III + H2O  (C 00001)
   Genes: PP_0187

405. R02196 (L-Isoleucine+NAD++H2O<=>(S)-3-Methyl-2-oxopentanoicacid+Ammonia+NADH+H+)
   L-Isoleucine + NAD+ + H2O <=> (S)-3-Methyl-2-oxopentanoic acid + Ammonia + NADH + H+  (C 00001)
   Genes: PP_4617

406. R04888 (3-Methoxy-4-hydroxyphenylacetaldehyde+NAD++H2O<=>Homovanillate+NADH+H+)
   3-Methoxy-4-hydroxyphenylacetaldehyde + NAD+ + H2O <=> Homovanillate + NADH + H+  (C 00001)
   Genes: PP_5278 or PP_2694 or PP_2589

407. R04889 (3-Methoxy-4-hydroxyphenylacetaldehyde+NADP++H2O<=>Homovanillate+NADPH+H+)
   3-Methoxy-4-hydroxyphenylacetaldehyde + H2O + NADP+ <=> Homovanillate + H+ + NADPH  (C 00001)
   Genes: PP_2694 or PP_2589 or PP_5278

408. R10092 (HCO3-+H+<=>CO2+H2O)
   H+ + HCO3- <=> CO2 + H2O  (C 00001)
   Genes: PP_4660 or PP_3811 or PP_2502 or PP_1164 or PP_3392 or PP_3170

409. R04892 (3-Methoxy-4-hydroxyphenylglycolaldehyde+NADP++H2O<=>3-Methoxy-4-hydroxymandelate+NADPH+H+)
   3-Methoxy-4-hydroxyphenylglycolaldehyde + H2O + NADP+ <=> 3-Methoxy-4-hydroxymandelate + H+ + NADPH  (C 00001)
   Genes: PP_5278 or PP_2589 or PP_2694

410. R04891 (3-Methoxy-4-hydroxyphenylglycolaldehyde+NAD++H2O<=>3-Methoxy-4-hydroxymandelate+NADH+H+)
   3-Methoxy-4-hydroxyphenylglycolaldehyde + NAD+ + H2O <=> 3-Methoxy-4-hydroxymandelate + NADH + H+  (C 00001)
   Genes: PP_2694 or PP_2589 or PP_5278

411. R04965 ((R)-3-Hydroxydodecanoyl-[acp]<=>trans-Dodec-2-enoyl-[acp]+H2O)
   (R)-3-Hydroxydodecanoyl-[acp] <=> trans-Dodec-2-enoyl-[acp] + H2O  (C 00001)
   Genes: PP_0763 or PP_4671

412. R04725 (Dodecanoyl-[acyl-carrierprotein]+NADP+<=>trans-Dodec-2-enoyl-[acp]+NADPH+H+)
   Dodecanoyl-[acyl-carrier protein] + NADP+ <=> trans-Dodec-2-enoyl-[acp] + H+ + NADPH  (C 00001)
   Genes: PP_4671 or PP_0763

413. R06942 (5-Carboxy-2-pentenoyl-CoA+H2O<=>(3S)-3-Hydroxyadipyl-CoA)
   5-Carboxy-2-pentenoyl-CoA + H2O <=> (3S)-3-Hydroxyadipyl-CoA  (C 00001)
   Genes: PP_3284 or PP_4066 or PP_3726 or PP_3732 or PP_4817 or PP_1845 or PP_3283 or PP_2217 or PP_1412

414. R02695 (4-Hydroxyphenylacetaldehyde+NAD++H2O<=>4-Hydroxyphenylacetate+NADH+H+)
   4-Hydroxyphenylacetaldehyde + NAD+ + H2O <=> 4-Hydroxyphenylacetate + NADH + H+  (C 00001)
   Genes: PP_2694 or PP_5278 or PP_2589

415. R02697 (4-Hydroxyphenylacetaldehyde+NADP++H2O<=>4-Hydroxyphenylacetate+NADPH+H+)
   4-Hydroxyphenylacetaldehyde + H2O + NADP+ <=> 4-Hydroxyphenylacetate + H+ + NADPH  (C 00001)
   Genes: PP_2589 or PP_5278 or PP_2694

416. R02124 (Retinol+NAD+<=>Retinal+NADH+H+)
   Retinol + NAD+ <=> Retinal + NADH + H+  (C 00001)
   Genes: PP_3839 or PP_2682 or PP_4760

417. R05608 (D-Galactarate<=>5-Dehydro-4-deoxy-D-glucarate+H2O)
   D-Galactarate <=> 5-Dehydro-4-deoxy-D-glucarate + H2O  (C 00001)
   Genes: PP_2834 or PP_3601

418. R00183 (AMP+H2O<=>Adenosine+Orthophosphate)
   AMP + H2O <=> Adenosine + Orthophosphate  (C 00001)
   Genes: PP_0259 or PP_0094 or PP_2531

419. R00184 (P1,P4-Bis(5'-adenosyl)tetraphosphate+H2O<=>ATP+AMP)
   P1,P4-Bis(5''-adenosyl)tetraphosphate + H2O <=> AMP + ATP  (C 00001)
   Genes: PP_2013

420. R03636 (Leucocyanidin+NADP+<=>Taxifolin+NADPH+H+)
   Leucocyanidin + NADP+ <=> Taxifolin + H+ + NADPH  (C 00001)
   Genes: PP_5548 or PP_2986

421. R04744 ((S)-Hydroxydecanoyl-CoA<=>trans-Dec-2-enoyl-CoA+H2O)
   (S)-Hydroxydecanoyl-CoA <=> trans-Dec-2-enoyl-CoA + H2O  (C 00001)
   Genes: PP_1845 or PP_3284 or PP_4817 or PP_2217 or PP_4066 or PP_3732 or PP_3283 or PP_1412 or PP_3726

422. R05622 (Benzoate+NADPH+H++Oxygen<=>(1R,6S)-1,6-Dihydroxycyclohexa-2,4-diene-1-carboxylate+NADP+)
   Oxygen + Benzoate + H+ + NADPH <=> (1R,6S)-1,6-Dihydroxycyclohexa-2,4-diene-1-carboxylate + NADP+  (C 00001)
   Genes: PP_3161 or PP_3162

423. R05621 (Benzoate+NADH+H++Oxygen<=>(1R,6S)-1,6-Dihydroxycyclohexa-2,4-diene-1-carboxylate+NAD+)
   Oxygen + Benzoate + NADH + H+ <=> (1R,6S)-1,6-Dihydroxycyclohexa-2,4-diene-1-carboxylate + NAD+  (C 00001)
   Genes: PP_3161 or PP_3162

424. R04746 ((S)-3-Hydroxyoctanoyl-CoA<=>trans-Oct-2-enoyl-CoA+H2O)
   (S)-3-Hydroxyoctanoyl-CoA <=> trans-Oct-2-enoyl-CoA + H2O  (C 00001)
   Genes: PP_3726 or PP_1845 or PP_3284 or PP_1412 or PP_3283 or PP_4066 or PP_4817 or PP_2217 or PP_3732

425. R04970 (Hexadecanoyl-[acp]+NADP+<=>trans-Hexadec-2-enoyl-[acp]+NADPH+H+)
   Hexadecanoyl-[acp] + NADP+ <=> trans-Hexadec-2-enoyl-[acp] + H+ + NADPH  (C 00001)
   Genes: PP_4671 or PP_0763

426. R04544 ((3R)-3-Hydroxypalmitoyl-[acyl-carrierprotein]<=>trans-Hexadec-2-enoyl-[acp]+H2O)
   (3R)-3-Hydroxypalmitoyl-[acyl-carrier protein] <=> trans-Hexadec-2-enoyl-[acp] + H2O  (C 00001)
   Genes: PP_4671 or PP_0763

427. R06835 (2,5-Dichloro-carboxymethylenebut-2-en-4-olide+H2O<=>2,5-Dichloro-4-oxohex-2-enedioate)
   2,5-Dichloro-carboxymethylenebut-2-en-4-olide + H2O <=> 2,5-Dichloro-4-oxohex-2-enedioate  (C 00001)
   Genes: PP_1184 or PP_4178

428. R04954 ((R)-3-Hydroxyhexanoyl-[acp]<=>trans-Hex-2-enoyl-[acp]+H2O)
   (R)-3-Hydroxyhexanoyl-[acp] <=> trans-Hex-2-enoyl-[acp] + H2O  (C 00001)
   Genes: PP_4671 or PP_0763

429. R04956 (Hexanoyl-[acp]+NADP+<=>trans-Hex-2-enoyl-[acp]+NADPH+H+)
   Hexanoyl-[acp] + NADP+ <=> trans-Hex-2-enoyl-[acp] + H+ + NADPH  (C 00001)
   Genes: PP_4671 or PP_0763

430. R04751 (Hexanoyl-CoA+FAD<=>trans-Hex-2-enoyl-CoA+FADH2)
   FAD + Hexanoyl-CoA <=> FADH2 + trans-Hex-2-enoyl-CoA  (C 00001)
   Genes: PP_3554 or PP_2048 or PP_0368 or PP_0370

431. R04749 ((S)-Hydroxyhexanoyl-CoA<=>trans-Hex-2-enoyl-CoA+H2O)
   (S)-Hydroxyhexanoyl-CoA <=> trans-Hex-2-enoyl-CoA + H2O  (C 00001)
   Genes: PP_2217 or PP_4066 or PP_3283 or PP_1412 or PP_4817 or PP_3284 or PP_1845 or PP_3732 or PP_3726

432. R04959 (Octanoyl-[acp]+NADP+<=>trans-Oct-2-enoyl-[acp]+NADPH+H+)
   Octanoyl-[acp] + NADP+ <=> trans-Oct-2-enoyl-[acp] + H+ + NADPH  (C 00001)
   Genes: PP_0763 or PP_4671

433. R04537 ((3R)-3-Hydroxyoctanoyl-[acyl-carrierprotein]<=>trans-Oct-2-enoyl-[acp]+H2O)
   (3R)-3-Hydroxyoctanoyl-[acyl-carrier protein] <=> trans-Oct-2-enoyl-[acp] + H2O  (C 00001)
   Genes: PP_0763 or PP_4671

434. R05511 (cis-2-Chloro-4-carboxymethylenebut-2-en-1,4-olide+H2O<=>2-Chloromaleylacetate)
   cis-2-Chloro-4-carboxymethylenebut-2-en-1,4-olide + H2O <=> 2-Chloromaleylacetate  (C 00001)
   Genes: PP_1184 or PP_4178

435. R04738 ((S)-3-Hydroxyhexadecanoyl-CoA<=>trans-Hexadec-2-enoyl-CoA+H2O)
   (S)-3-Hydroxyhexadecanoyl-CoA <=> trans-Hexadec-2-enoyl-CoA + H2O  (C 00001)
   Genes: PP_1845 or PP_3726 or PP_4817 or PP_3284 or PP_2217 or PP_4066 or PP_3732 or PP_3283 or PP_1412

436. R07108 (14,15-EET+H2O<=>14,15-DHET)
   14,15-EET + H2O <=> 14,15-DHET  (C 00001)
   Genes: PP_4624

437. R07109 (11,12-EET+H2O<=>11,12-DHET)
   11,12-EET + H2O <=> 11,12-DHET  (C 00001)
   Genes: PP_4624

438. R04962 (Decanoyl-[acp]+NADP+<=>trans-Dec-2-enoyl-[acp]+NADPH+H+)
   Decanoyl-[acp] + NADP+ <=> trans-Dec-2-enoyl-[acp] + H+ + NADPH  (C 00001)
   Genes: PP_0763 or PP_4671

439. R04535 ((3R)-3-Hydroxydecanoyl-[acyl-carrierprotein]<=>trans-Dec-2-enoyl-[acp]+H2O)
   (3R)-3-Hydroxydecanoyl-[acyl-carrier protein] <=> trans-Dec-2-enoyl-[acp] + H2O  (C 00001)
   Genes: PP_4671 or PP_0763

440. R07111 (5,6-EET+H2O<=>5,6-DHET)
   5,6-EET + H2O <=> 5,6-DHET  (C 00001)
   Genes: PP_4624

441. R04740 ((S)-3-Hydroxytetradecanoyl-CoA<=>trans-Tetradec-2-enoyl-CoA+H2O)
   (S)-3-Hydroxytetradecanoyl-CoA <=> trans-Tetradec-2-enoyl-CoA + H2O  (C 00001)
   Genes: PP_3732 or PP_4066 or PP_4817 or PP_3283 or PP_1845 or PP_3284 or PP_1412 or PP_3726 or PP_2217

442. R01411 (5-Methylcytosine+H2O<=>Thymine+Ammonia)
   5-Methylcytosine + H2O <=> Ammonia + Thymine  (C 00001)
   Genes: PP_3189

443. R11026 ((R)-5,6-Dihydrothymine+NAD+<=>Thymine+NADH+H+)
   (R)-5,6-Dihydrothymine + NAD+ <=> Thymine + NADH + H+  (C 00001)
   Genes: PP_4038

444. R07951 ((3R,6Z,9Z,12Z,15Z,18Z)-3-Hydroxytetracosapentaenoyl-CoA<=>(2E,6Z,9Z,12Z,15Z,18Z)-Tetracosahexaenoyl-CoA+H2O)
   (3R,6Z,9Z,12Z,15Z,18Z)-3-Hydroxytetracosapentaenoyl-CoA <=> (2E,6Z,9Z,12Z,15Z,18Z)-Tetracosahexaenoyl-CoA + H2O  (C 00001)
   Genes: PP_3000 or PP_4552

445. R01664 (dCMP+H2O<=>Deoxycytidine+Orthophosphate)
   dCMP + H2O <=> Deoxycytidine + Orthophosphate  (C 00001)
   Genes: PP_0259 or PP_0094 or PP_2531

446. R12335 (1-Carboxybiuret<=>Biuret+CO2)
   1-Carboxybiuret <=> Biuret + CO2  (C 00001)

447. R01665 (ATP+dCMP<=>ADP+dCDP)
   dCMP + ATP <=> dCDP + ADP  (C 00001)
   Genes: PP_2995

448. R03013 (L-Histidinolphosphate+H2O<=>L-Histidinol+Orthophosphate)
   L-Histidinol phosphate + H2O <=> L-Histidinol + Orthophosphate  (C 00001)
   Genes: PP_3157

449. R10013 ((2R,3R)-3-Methylglutamyl-5-semialdehyde-N6-lysine<=>L-Pyrrolysine+H2O)
   (2R,3R)-3-Methylglutamyl-5-semialdehyde-N6-lysine <=> L-Pyrrolysine + H2O  (C 00001)

450. R05305 (3-Hydroxypimeloyl-CoA+NAD+<=>3-Oxopimeloyl-CoA+NADH+H+)
   3-Hydroxypimeloyl-CoA + NAD+ <=> 3-Oxopimeloyl-CoA + NADH + H+  (C 00001)
   Genes: PP_2214 or PP_3282

451. R01373 (Prephenate<=>Phenylpyruvate+H2O+CO2)
   Prephenate <=> Phenylpyruvate + CO2 + H2O  (C 00001)
   Genes: PP_1769

452. R01372 (Phenylpyruvate+Oxygen<=>2-Hydroxyphenylacetate+CO2)
   Phenylpyruvate + Oxygen <=> 2-Hydroxyphenylacetate + CO2  (C 00001)
   Genes: PP_2554 or PP_3433

453. R07110 (8,9-EET+H2O<=>8,9-DHET)
   8,9-EET + H2O <=> 8,9-DHET  (C 00001)
   Genes: PP_4624

454. R09981 ((Z)-3-Ureidoacrylateperacid+NADH+H+<=>Ureidoacrylate+NAD++H2O)
   (Z)-3-Ureidoacrylate peracid + NADH + H+ <=> Ureidoacrylate + NAD+ + H2O  (C 00001)

455. R07406 (2-Amino-3-oxo-4-phosphonooxybutyrate<=>3-Amino-2-oxopropylphosphate+CO2)
   2-Amino-3-oxo-4-phosphonooxybutyrate <=> 3-Amino-2-oxopropyl phosphate + CO2  (C 00001)

456. R01569 (dTMP+H2O<=>Thymidine+Orthophosphate)
   dTMP + H2O <=> Thymidine + Orthophosphate  (C 00001)
   Genes: PP_2531 or PP_0094 or PP_0259

457. R00885 (GTP+D-Mannose1-phosphate<=>Diphosphate+GDP-mannose)
   D-Mannose 1-phosphate + GTP <=> Diphosphate + GDP-mannose  (C 00001)
   Genes: PP_1776

458. R00888 (GDP-mannose<=>GDP-4-dehydro-6-deoxy-D-mannose+H2O)
   GDP-mannose <=> GDP-4-dehydro-6-deoxy-D-mannose + H2O  (C 00001)
   Genes: PP_1800

459. R07316 (Carbamate<=>Ammonia+CO2)
   Carbamate <=> Ammonia + CO2  (C 00001)

460. R09838 (Phenylacetyl-CoA+Oxygen+NADPH+H+<=>2-(1,2-Epoxy-1,2-dihydrophenyl)acetyl-CoA+H2O+NADP+)
   Phenylacetyl-CoA + Oxygen + H+ + NADPH <=> 2-(1,2-Epoxy-1,2-dihydrophenyl)acetyl-CoA + H2O + NADP+  (C 00001)
   Genes: PP_3274 or PP_3276 or PP_3278 or PP_3277

461. R04903 (5-Hydroxyindoleacetaldehyde+NAD++H2O<=>5-Hydroxyindoleacetate+H++NADH)
   5-Hydroxyindoleacetaldehyde + NAD+ + H2O <=> 5-Hydroxyindoleacetate + NADH + H+  (C 00001)
   Genes: PP_2680 or PP_2487 or PP_0708 or PP_3443

462. R01602 (alpha-D-Glucose<=>beta-D-Glucose)
   alpha-D-Glucose <=> beta-D-Glucose  (C 00001)
   Genes: PP_1165

463. R10040 (Linamarin+H2O<=>Acetonecyanohydrin+beta-D-Glucose)
   Linamarin + H2O <=> beta-D-Glucose + Acetone cyanohydrin  (C 00001)
   Genes: PP_1403

464. R10035 (Dhurrin+H2O<=>(S)-4-Hydroxymandelonitrile+beta-D-Glucose)
   Dhurrin + H2O <=> (S)-4-Hydroxymandelonitrile + beta-D-Glucose  (C 00001)
   Genes: PP_1403

465. R02933 (L-Gulono-1,4-lactone+H2O<=>L-Gulonate)
   L-Gulono-1,4-lactone + H2O <=> L-Gulonate  (C 00001)
   Genes: PP_1170

466. R01481 (L-Gulonate+NADP+<=>D-Glucuronate+NADPH+H+)
   L-Gulonate + NADP+ <=> D-Glucuronate + H+ + NADPH  (C 00001)
   Genes: PP_2426

467. R03877 (ATP+Protoporphyrin+Magnesiumcation+H2O<=>ADP+Orthophosphate+Magnesiumprotoporphyrin+2H+)
   Protoporphyrin + Magnesium cation + ATP + H2O <=> Magnesium protoporphyrin + ADP + 2 H+ + Orthophosphate  (C 00001)
   Genes: PP_3506

468. R05263 (Biphenyl+Oxygen+NADH+H+<=>cis-2,3-Dihydro-2,3-dihydroxybiphenyl+NAD+)
   Biphenyl + Oxygen + NADH + H+ <=> cis-2,3-Dihydro-2,3-dihydroxybiphenyl + NAD+  (C 00001)
   Genes: PP_5373

469. R05264 (Biphenyl+Oxygen+NADPH+H+<=>cis-2,3-Dihydro-2,3-dihydroxybiphenyl+NADP+)
   Biphenyl + Oxygen + H+ + NADPH <=> cis-2,3-Dihydro-2,3-dihydroxybiphenyl + NADP+  (C 00001)
   Genes: PP_5373

470. R05239 (cis-2,3-Dihydro-2,3-dihydroxybiphenyl+NAD+<=>Biphenyl-2,3-diol+NADH+H+)
   cis-2,3-Dihydro-2,3-dihydroxybiphenyl + NAD+ <=> NADH + H+ + Biphenyl-2,3-diol  (C 00001)
   Genes: PP_0738

471. R03462 (Biphenyl-2,3-diol+Oxygen<=>2-Hydroxy-6-oxo-6-phenylhexa-2,4-dienoate)
   Oxygen + Biphenyl-2,3-diol <=> 2-Hydroxy-6-oxo-6-phenylhexa-2,4-dienoate  (C 00001)
   Genes: PP_3197

472. R00977 (5,6-Dihydrouracil+NAD+<=>Uracil+NADH+H+)
   5,6-Dihydrouracil + NAD+ <=> Uracil + NADH + H+  (C 00001)
   Genes: PP_4038

473. R00974 (Cytosine+H2O<=>Uracil+Ammonia)
   Cytosine + H2O <=> Ammonia + Uracil  (C 00001)
   Genes: PP_3189

474. R02003 (Geranyldiphosphate+Isopentenyldiphosphate<=>Diphosphate+trans,trans-Farnesyldiphosphate)
   Geranyl diphosphate + Isopentenyl diphosphate <=> Diphosphate + trans,trans-Farnesyl diphosphate  (C 00001)
   Genes: PP_0528

475. R02537 (Phenylacetaldehyde+NADP++H2O<=>Phenylaceticacid+NADPH+H+)
   Phenylacetaldehyde + H2O + NADP+ <=> Phenylacetic acid + H+ + NADPH  (C 00001)
   Genes: PP_2589 or PP_2694 or PP_5278

476. R02540 (2-Phenylacetamide+H2O<=>Phenylaceticacid+Ammonia)
   2-Phenylacetamide + H2O <=> Ammonia + Phenylacetic acid  (C 00001)
   Genes: PP_0613

477. R02536 (Phenylacetaldehyde+NAD++H2O<=>Phenylaceticacid+NADH+H+)
   Phenylacetaldehyde + NAD+ + H2O <=> Phenylacetic acid + NADH + H+  (C 00001)
   Genes: PP_2694 or PP_2589 or PP_5278 or PP_3463

478. R08109 (3-Fluorobenzoate+NADH+H++Oxygen<=>5-Fluorocyclohexadiene-cis,cis-1,2-diol-1-carboxylate+NAD+)
   3-Fluorobenzoate + Oxygen + NADH + H+ <=> 5-Fluorocyclohexadiene-cis,cis-1,2-diol-1-carboxylate + NAD+  (C 00001)
   Genes: PP_3162 or PP_3161

479. R03868 (Maleylpyruvate<=>3-Fumarylpyruvate)
   Maleylpyruvate <=> 3-Fumarylpyruvate  (C 00001)
   Genes: PP_1347 or PP_4619

480. R05262 (4-Chlorobiphenyl+Oxygen+NADPH+H+<=>cis-2,3-Dihydro-2,3-dihydroxy-4'-chlorobiphenyl+NADP+)
   Oxygen + 4-Chlorobiphenyl + H+ + NADPH <=> cis-2,3-Dihydro-2,3-dihydroxy-4''-chlorobiphenyl + NADP+  (C 00001)
   Genes: PP_5373

481. R05261 (4-Chlorobiphenyl+Oxygen+NADH+H+<=>cis-2,3-Dihydro-2,3-dihydroxy-4'-chlorobiphenyl+NAD+)
   Oxygen + 4-Chlorobiphenyl + NADH + H+ <=> cis-2,3-Dihydro-2,3-dihydroxy-4''-chlorobiphenyl + NAD+  (C 00001)
   Genes: PP_5373

482. R05241 (cis-2,3-Dihydro-2,3-dihydroxy-4'-chlorobiphenyl+NAD+<=>2,3-Dihydroxy-4'-chlorobiphenyl+NADH+H+)
   cis-2,3-Dihydro-2,3-dihydroxy-4''-chlorobiphenyl + NAD+ <=> 2,3-Dihydroxy-4''-chlorobiphenyl + NADH + H+  (C 00001)
   Genes: PP_0738

483. R05245 (2,3-Dihydroxy-4'-chlorobiphenyl+Oxygen<=>2-Hydroxy-6-oxo-6-(4'-chlorophenyl)-hexa-2,4-dienoate)
   2,3-Dihydroxy-4''-chlorobiphenyl + Oxygen <=> 2-Hydroxy-6-oxo-6-(4''-chlorophenyl)-hexa-2,4-dienoate  (C 00001)
   Genes: PP_3197

484. R03706 ((Alginate)n<=>Oligouronidewith4-deoxy-alpha-L-erythro-hex-4-enopyranuronosylgroup)
   (Alginate)n <=> Oligouronide with 4-deoxy-alpha-L-erythro-hex-4-enopyranuronosyl group  (C 00001)
   Genes: PP_1754

485. R00086 (ATP+H2O<=>ADP+Orthophosphate)
   ATP + H2O <=> ADP + Orthophosphate  (C 00001)
   Genes: PP_2235 or PP_3483 or PP_1657 or PP_5191

486. R05217 (Precorrin3A+Oxygen+NADH+H+<=>Precorrin3B+NAD++H2O)
   Oxygen + Precorrin 3A + NADH + H+ <=> Precorrin 3B + NAD+ + H2O  (C 00001)
   Genes: PP_4829

487. R00087 (ATP+H2O<=>AMP+Diphosphate)
   ATP + H2O <=> AMP + Diphosphate  (C 00001)
   Genes: PP_1657

488. R00089 (ATP<=>3',5'-CyclicAMP+Diphosphate)
   ATP <=> 3'',5''-Cyclic AMP + Diphosphate  (C 00001)
   Genes: PP_5222

489. R01207 (N-Acetyl-D-glucosamine<=>N-Acetyl-D-mannosamine)
   N-Acetyl-D-glucosamine <=> N-Acetyl-D-mannosamine  (C 00001)
   Genes: PP_1014

490. R00414 (UDP-N-acetyl-alpha-D-glucosamine+H2O<=>N-Acetyl-D-mannosamine+UDP)
   UDP-N-acetyl-alpha-D-glucosamine + H2O <=> N-Acetyl-D-mannosamine + UDP  (C 00001)
   Genes: PP_1811

491. R03180 (4-Guanidinobutanamide+H2O<=>4-Guanidinobutanoate+Ammonia)
   4-Guanidinobutanamide + H2O <=> Ammonia + 4-Guanidinobutanoate  (C 00001)
   Genes: PP_0613

492. R00462 (L-Lysine<=>Cadaverine+CO2)
   L-Lysine <=> Cadaverine + CO2  (C 00001)
   Genes: PP_4140

493. R04428 ((3R)-3-Hydroxybutanoyl-[acyl-carrierprotein]<=>But-2-enoyl-[acyl-carrierprotein]+H2O)
   (3R)-3-Hydroxybutanoyl-[acyl-carrier protein] <=> But-2-enoyl-[acyl-carrier protein] + H2O  (C 00001)
   Genes: PP_0763 or PP_4671

494. R04430 (Butyryl-[acp]+NADP+<=>But-2-enoyl-[acyl-carrierprotein]+NADPH+H+)
   Butyryl-[acp] + NADP+ <=> But-2-enoyl-[acyl-carrier protein] + H+ + NADPH  (C 00001)
   Genes: PP_0763 or PP_4671

495. R10041 ((E)-Phenylacetaldoxime<=>(Z)-Phenylacetaldehydeoxime)
   (E)-Phenylacetaldoxime <=> (Z)-Phenylacetaldehyde oxime  (C 00001)

496. R10034 ((E)-2-Methylpropanaloxime<=>(Z)-2-Methylpropanaloxime)
   (E)-2-Methylpropanal oxime <=> (Z)-2-Methylpropanal oxime  (C 00001)

497. R00720 (ITP+H2O<=>IMP+Diphosphate)
   ITP + H2O <=> IMP + Diphosphate  (C 00001)
   Genes: PP_1657

498. R01126 (IMP+H2O<=>Inosine+Orthophosphate)
   IMP + H2O <=> Inosine + Orthophosphate  (C 00001)
   Genes: PP_0094 or PP_0259 or PP_2531

499. R09800 (Ectoine+H2O<=>N(alpha)-Acetyl-L-2,4-diaminobutyrate)
   Ectoine + H2O <=> N(alpha)-Acetyl-L-2,4-diaminobutyrate  (C 00001)
   Genes: PP_4432

500. R01088 (L-Leucine+H2O+NAD+<=>4-Methyl-2-oxopentanoate+Ammonia+NADH+H+)
   L-Leucine + NAD+ + H2O <=> 4-Methyl-2-oxopentanoate + Ammonia + NADH + H+  (C 00001)
   Genes: PP_4617

501. R01652 (4-Methyl-2-oxopentanoate+CO2<=>(2S)-2-Isopropyl-3-oxosuccinate)
   4-Methyl-2-oxopentanoate + CO2 <=> (2S)-2-Isopropyl-3-oxosuccinate  (C 00001)

502. R03470 (2-Carboxy-2,5-dihydro-5-oxofuran-2-acetate<=>2-Oxo-2,3-dihydrofuran-5-acetate+CO2)
   2-Carboxy-2,5-dihydro-5-oxofuran-2-acetate <=> 2-Oxo-2,3-dihydrofuran-5-acetate + CO2  (C 00001)
   Genes: PP_3648 or PP_1381

503. R02991 (2-Oxo-2,3-dihydrofuran-5-acetate+H2O<=>3-Oxoadipate)
   2-Oxo-2,3-dihydrofuran-5-acetate + H2O <=> 3-Oxoadipate  (C 00001)
   Genes: PP_1380 or PP_1064 or PP_4540

504. R03471 (ATP+4-Amino-5-hydroxymethyl-2-methylpyrimidine<=>ADP+4-Amino-2-methyl-5-(phosphooxymethyl)pyrimidine)
   4-Amino-5-hydroxymethyl-2-methylpyrimidine + ATP <=> 4-Amino-2-methyl-5-(phosphooxymethyl)pyrimidine + ADP  (C 00001)
   Genes: PP_4782

505. R09080 (1,3-Diaminopropane+L-Aspartate4-semialdehyde+NADPH+H+<=>Carboxynorspermidine+H2O+NADP+)
   L-Aspartate 4-semialdehyde + 1,3-Diaminopropane + H+ + NADPH <=> Carboxynorspermidine + H2O + NADP+  (C 00001)
   Genes: PP_2928

506. R01736 ((R)-S-Lactoylglutathione+H2O<=>Glutathione+(R)-Lactate)
   (R)-S-Lactoylglutathione + H2O <=> Glutathione + (R)-Lactate  (C 00001)
   Genes: PP_2678

507. R01262 (Glutathione+L-Aminoacid<=>Cys-Gly+(5-L-Glutamyl)-L-aminoacid)
   L-Amino acid + Glutathione <=> Cys-Gly + (5-L-Glutamyl)-L-amino acid  (C 00001)
   Genes: PP_4659

508. R03522 (RX+Glutathione<=>Halide+R-S-Glutathione)
   Glutathione + RX <=> R-S-Glutathione + Halide  (C 00001)
   Genes: PP_1821 or PP_2536 or PP_2654 or PP_1894 or PP_2474

509. R09796 ((R)-Lactate<=>Methylglyoxal+H2O)
   (R)-Lactate <=> Methylglyoxal + H2O  (C 00001)
   Genes: PP_2992

510. R02527 ((R)-Lactaldehyde+NAD+<=>Methylglyoxal+NADH+H+)
   (R)-Lactaldehyde + NAD+ <=> Methylglyoxal + NADH + H+  (C 00001)
   Genes: PP_2533 or PP_3376 or PP_1261 or PP_4589 or PP_4316

511. R08121 (4-Fluoromuconolactone+H2O<=>2-Maleylacetate+Hydrofluoricacid)
   4-Fluoromuconolactone + H2O <=> Hydrofluoric acid + 2-Maleylacetate  (C 00001)
   Genes: PP_4178 or PP_1184

512. R01720 (Nicotinate+NADP++H2O<=>6-Hydroxynicotinate+NADPH+H+)
   Nicotinate + H2O + NADP+ <=> 6-Hydroxynicotinate + H+ + NADPH  (C 00001)
   Genes: PP_4234

513. R03123 (cis-3,4-Leucopelargonidin+NADP+<=>Dihydrokaempferol+NADPH+H+)
   cis-3,4-Leucopelargonidin + NADP+ <=> Dihydrokaempferol + H+ + NADPH  (C 00001)
   Genes: PP_2986 or PP_5548

514. R03887 (2-Aminomuconate+H2O<=>gamma-Oxalocrotonate+Ammonia)
   2-Aminomuconate + H2O <=> gamma-Oxalocrotonate + Ammonia  (C 00001)
   Genes: PP_3975

515. R03758 (Aminoacetone+CO2<=>L-2-Amino-3-oxobutanoicacid)
   Aminoacetone + CO2 <=> L-2-Amino-3-oxobutanoic acid  (C 00001)

516. R01557 (Maltose<=>alpha,alpha-Trehalose)
   Maltose <=> alpha,alpha-Trehalose  (C 00001)
   Genes: PP_2918

517. R00429 (ATP+GTP<=>AMP+Guanosine3'-diphosphate5'-triphosphate)
   GTP + ATP <=> AMP + Guanosine 3''-diphosphate 5''-triphosphate  (C 00001)
   Genes: PP_1656 or PP_2450

518. R03409 (Guanosine3'-diphosphate5'-triphosphate+H2O<=>Guanosine3',5'-bis(diphosphate)+Orthophosphate)
   Guanosine 3''-diphosphate 5''-triphosphate + H2O <=> Guanosine 3'',5''-bis(diphosphate) + Orthophosphate  (C 00001)
   Genes: PP_5216

519. R00420 (UDP-N-acetyl-alpha-D-glucosamine<=>UDP-N-acetyl-D-mannosamine)
   UDP-N-acetyl-alpha-D-glucosamine <=> UDP-N-acetyl-D-mannosamine  (C 00001)
   Genes: PP_1811

520. R00428 (GTP+H2O<=>Formamidopyrimidinenucleosidetriphosphate)
   GTP + H2O <=> Formamidopyrimidine nucleoside triphosphate  (C 00001)
   Genes: PP_1302

521. R02889 (UDP-glucose+Cellulose<=>UDP+Cellulose)
   UDP-glucose <=> Cellulose + UDP  (C 00001)
   Genes: PP_1526

522. R05844 (Strictosidineaglycone<=>Dialdehyde)
   Strictosidine aglycone <=> Dialdehyde  (C 00001)

523. R05845 (Dialdehyde+H+<=>4,21-Dehydrocorynantheinealdehyde+H2O)
   Dialdehyde + H+ <=> 4,21-Dehydrocorynantheine aldehyde + H2O  (C 00001)

524. R05824 (4,21-Dehydrocorynantheinealdehyde<=>4,21-Dehydrogeissoschizine)
   4,21-Dehydrocorynantheine aldehyde <=> 4,21-Dehydrogeissoschizine  (C 00001)

525. R05846 (4,21-Dehydrogeissoschizine<=>Cathenamine)
   4,21-Dehydrogeissoschizine <=> Cathenamine  (C 00001)

526. R03004 (Deamino-NAD++H2O<=>AMP+NicotinateD-ribonucleotide)
   Deamino-NAD+ + H2O <=> AMP + Nicotinate D-ribonucleotide  (C 00001)
   Genes: PP_1452

527. R05554 ((S)-Ureidoglycine+H2O<=>(S)-Ureidoglycolate+Ammonia)
   (S)-Ureidoglycine + H2O <=> (S)-Ureidoglycolate + Ammonia  (C 00001)
   Genes: PP_3530

528. R04880 (3,4-Dihydroxyphenylethyleneglycol+NAD+<=>3,4-Dihydroxymandelaldehyde+NADH+H+)
   3,4-Dihydroxyphenylethyleneglycol + NAD+ <=> 3,4-Dihydroxymandelaldehyde + NADH + H+  (C 00001)
   Genes: PP_2682 or PP_3839 or PP_4760

529. R04882 (3,4-Dihydroxymandelaldehyde+NAD++H2O<=>3,4-Dihydroxymandelate+NADH+H+)
   3,4-Dihydroxymandelaldehyde + NAD+ + H2O <=> 3,4-Dihydroxymandelate + NADH + H+  (C 00001)
   Genes: PP_2694 or PP_2589 or PP_5278

530. R04883 (3,4-Dihydroxymandelaldehyde+NADP++H2O<=>3,4-Dihydroxymandelate+NADPH+H+)
   3,4-Dihydroxymandelaldehyde + H2O + NADP+ <=> 3,4-Dihydroxymandelate + H+ + NADPH  (C 00001)
   Genes: PP_5278 or PP_2589 or PP_2694

531. R09395 (PrecursorZ+2Thiocarboxy-[sulfur-carrierprotein]<=>Molybdopterin+2Sulfur-carrierprotein)
   Precursor Z + 2 Thiocarboxy-[sulfur-carrier protein] <=> Molybdopterin + 2 Sulfur-carrier protein  (C 00001)
   Genes: PP_1294 or PP_1293

532. R00418 (UDP-N-acetyl-alpha-D-glucosamine<=>UDP-N-acetyl-D-galactosamine)
   UDP-N-acetyl-alpha-D-glucosamine <=> UDP-N-acetyl-D-galactosamine  (C 00001)
   Genes: PP_3206

533. R09125 (2,5-Dihydroxypyridine+Oxygen<=>N-Formylmaleamicacid)
   Oxygen + 2,5-Dihydroxypyridine <=> N-Formylmaleamic acid  (C 00001)
   Genes: PP_1947

534. R11176 (N-Methylmyosmine+H2O<=>Pseudooxynicotine)
   N-Methylmyosmine + H2O <=> Pseudooxynicotine  (C 00001)

535. R00112 (NADPH+NAD+<=>NADP++NADH)
   NAD+ + NADPH <=> NADH + NADP+  (C 00001)
   Genes: PP_5747 or PP_0156

536. R02241 (Phosphatidate+CoA<=>1-Acyl-sn-glycerol3-phosphate+Acyl-CoA)
   Phosphatidate + CoA <=> Acyl-CoA + 1-Acyl-sn-glycerol 3-phosphate  (C 00001)
   Genes: PP_0058

537. R05150 (Precorrin6Y+NADP+<=>Precorrin6X+NADPH+H+)
   Precorrin 6Y + NADP+ <=> Precorrin 6X + H+ + NADPH  (C 00001)
   Genes: PP_4832

538. R05099 (Adipatesemialdehyde+NADP++H2O<=>Adipate+NADPH+H+)
   Adipate semialdehyde + H2O + NADP+ <=> Adipate + H+ + NADPH  (C 00001)
   Genes: PP_1256

539. R02098 (ATP+dUMP<=>ADP+dUDP)
   dUMP + ATP <=> dUDP + ADP  (C 00001)
   Genes: PP_1752 or PP_3363

540. R02526 (L-Arabinono-1,4-lactone+H2O<=>L-Arabinonate)
   L-Arabinono-1,4-lactone + H2O <=> L-Arabinonate  (C 00001)
   Genes: PP_3180

541. R02094 (ATP+dTMP<=>ADP+dTDP)
   dTMP + ATP <=> dTDP + ADP  (C 00001)
   Genes: PP_1752 or PP_3363

542. R00103 (NAD++H2O<=>AMP+NicotinamideD-ribonucleotide)
   NAD+ + H2O <=> Nicotinamide D-ribonucleotide + AMP  (C 00001)
   Genes: PP_1452

543. R01434 (L-Valine+H2O+NAD+<=>3-Methyl-2-oxobutanoicacid+Ammonia+NADH+H+)
   L-Valine + NAD+ + H2O <=> Ammonia + 3-Methyl-2-oxobutanoic acid + NADH + H+  (C 00001)
   Genes: PP_4617

544. R02521 (3-(4-Hydroxyphenyl)pyruvate+Oxygen<=>Homogentisate+CO2)
   Oxygen + 3-(4-Hydroxyphenyl)pyruvate <=> Homogentisate + CO2  (C 00001)
   Genes: PP_2554 or PP_3433

545. R03503 (ATP+6-(Hydroxymethyl)-7,8-dihydropterin<=>AMP+6-Hydroxymethyl-7,8-dihydropterindiphosphate)
   ATP + 6-(Hydroxymethyl)-7,8-dihydropterin <=> AMP + 6-Hydroxymethyl-7,8-dihydropterin diphosphate  (C 00001)
   Genes: PP_0393

546. R02080 (3,4-Dihydroxy-L-phenylalanine<=>Dopamine+CO2)
   3,4-Dihydroxy-L-phenylalanine <=> Dopamine + CO2  (C 00001)
   Genes: PP_2552

547. R02088 (dAMP+H2O<=>Deoxyadenosine+Orthophosphate)
   dAMP + H2O <=> Deoxyadenosine + Orthophosphate  (C 00001)
   Genes: PP_2531 or PP_0259 or PP_0094